myb71 (jotech/gapseq): glyphosate degradation II
Organism: an organism or community that the file does not name
5 reactions and 2 genes.

1. glycine:oxygen oxidoreductase (deaminating) (rxn00269_c0), EC 1.4.3.3
   H2O + O2 + Glycine → H2O2 + Glyoxalate + NH3  (cytosol)
   Genes: MYb71_1_2315 or MYb71_2_1093

2. D-alanine:oxygen oxidoreductase (deaminating) (rxn04092_c0), EC 1.4.3.3
   H2O + O2 + D-Alanine → Pyruvate + H2O2 + NH3  (cytosol)
   Genes: MYb71_1_2315 or MYb71_2_1093

3. sarcosine:oxygen oxidoreductase (deaminating) (rxn04093_c0), EC 1.4.3.3, 1.4.3.19
   H2O + O2 + Sarcosine → H2O2 + Glyoxalate + Methanamine  (cytosol)
   Genes: MYb71_1_2315

4. N-ethylglycine:oxygen oxidoreductase (deaminating) (rxn04094_c0), EC 1.4.3.3, 1.4.3.19
   H2O + O2 + N-Ethylglycine → H2O2 + Glyoxalate + Ethylamine  (cytosol)
   Genes: MYb71_1_2315

5. glycine oxidase (rxn23045_c0), EC 1.4.3.3, 1.4.3.19
   O2 + Glycine → H+ + H2O2 + Iminoglycine  (cytosol)
   Genes: MYb71_1_2315